Glycine, serine and threonine metabolism in Synechococcus sp. (strain CC9311)
Subsystem of Path2Models BMID000000140655, a genome-scale metabolic model of Synechococcus sp. (strain CC9311). It holds 29 reactions and 34 genes.
The model assigns no subsystems; reactions are grouped by the KEGG pathway of their KEGG reaction, so a group may be only a fragment of its pathway. Arrows are two-way because the pipeline did not curate directions.

reaction | equation | compartment | EC | gene rule | PMID
MNXR861_i: ATP:L-aspartate 4-phosphotransferase | ATP + L-aspartate(1-) <=> 4-phosphonato-L-aspartic acid(2-) + ADP | intracellular | 2.7.2.4 | sync_0075 or MetaCyc_GIVP_75_MONOMER | -
MNXR832_i: L-Aspartate-4-semialdehyde:NADP+ oxidoreductase (phosphorylating) | H(+) + 4-phosphonato-L-aspartic acid(2-) + NADPH <=> L-aspartate 4-semialdehyde + NADP(+) + phosphate | intracellular | 1.2.1.11 | sync_0067 or MetaCyc_GIVP_67_MONOMER | -
MNXR3044_i: L-Homoserine:NAD+ oxidoreductase | H(+) + NADH(2-) + L-aspartate 4-semialdehyde <=> L-homoserine zwitterion + NAD(+) | intracellular | 1.1.1.3 | sync_0941 | -
MNXR3047_i: ATP:L-homoserine O-phosphotransferase | H(+) + O-phosphonato-L-homoserine(2-) + ADP <=> ATP + L-homoserine zwitterion | intracellular | 2.7.1.39 | sync_1869 or MetaCyc_GIVP_1869_MONOMER | -
MNXR3045_i: L-homoserine:NADP+ oxidoreductase | H(+) + L-aspartate 4-semialdehyde + NADPH <=> L-homoserine zwitterion + NADP(+) | intracellular | 1.1.1.3 | sync_0941 or MetaCyc_GIVP_941_MONOMER | -
MNXR4184_i: 3-Phospho-D-glycerate:NAD+ 2-oxidoreductase | H(+) + NADH(2-) + 3-phospho-hydroxypyruvate <=> 3-phospho-D-glycerate + NAD(+) | intracellular | 1.1.1.95 | sync_2256 or MetaCyc_GIVP_2256_MONOMER | -
MNXR4195_i: 2-Phospho-D-glycerate 2,3-phosphomutase | 3-phospho-D-glycerate <=> 2-phospho-D-glycerate | intracellular | 5.4.2.1, 5.4.2.4 | sync_0998 or sync_2012 or sync_2276 or MetaCyc_GIVP_2276_MONOMER | -
MNXR2756_i: ATP:(R)-glycerate 3-phosphotransferase | H(+) + 3-phospho-D-glycerate + ADP <=> D-glycerate + ATP | intracellular | 2.7.1.31 | sync_1318 | -
MNXR2572_i: dihydrolipoylprotein:NAD+ oxidoreductase | H(+) + NADH(2-) + lipoylprotein <=> dihydrolipoylprotein + NAD(+) | intracellular | 1.8.1.4 | sync_0750 | -
MNXR55550_i: S-aminomethyldihydrolipoylprotein:(6S)-tetrahydrofolate aminomethyltransferase (ammonia-forming) | NH4(+) + dihydrolipoylprotein + (6R)-5,10-methylenetetrahydrofolate <=> (6S)-5,6,7,8-tetrahydrofolate + S(8)-aminomethyldihydrolipoylprotein | intracellular | 2.1.2.10 | sync_2853 or sync_0300 | -
MNXR55549_i: glycine:lipoylprotein oxidoreductase (decarboxylating and acceptor-aminomethylating) | CO(2) + S(8)-aminomethyldihydrolipoylprotein <=> glycine + lipoylprotein | intracellular | 1.4.4.2 | sync_2788 | -
MNXR5465_i: L-Serine:glyoxylate aminotransferase | L-serine + glyoxylate <=> glycine + 3-hydroxypyruvate | intracellular | 2.6.1.45 | sync_1566 or sync_0300 | -
MNXR4772_i: sarcosine:oxygen oxidoreductase (demethylating) | H2O + sarcosine + dioxygen <=> hydrogen peroxide + glycine + formaldehyde | intracellular | 1.5.3.1 | sync_0269 or MetaCyc_GIVP_269_MONOMER | -
MNXR59169_i: sarcosine:electron-transfer flavoprotein oxidoreductase (demethylating) | H2O + Electron-transferring flavoprotein + sarcosine <=> a reduced electron-transfer flavoprotein + glycine + formaldehyde | intracellular | 1.5.8.3 | sync_0269 | -
MNXR2619_i: 5,10-Methylenetetrahydrofolate:glycine hydroxymethyltransferase | (6R)-5,10-methylenetetrahydrofolate + H2O + glycine <=> L-serine + (6S)-5,6,7,8-tetrahydrofolate | intracellular | 2.1.2.1 | sync_0300 or sync_2853 or MetaCyc_GIVP_300_MONOMER | -
MNXR4896_i: L-Serine:pyruvate aminotransferase | pyruvate + L-serine <=> L-alanine zwitterion + 3-hydroxypyruvate | intracellular | 2.6.1.51 | sync_1566 | -
MNXR4812_i: L-serine ammonia-lyase | NH4(+) + pyruvate <=> L-serine | intracellular | 4.2.1.13, 4.3.1.15, 4.3.1.17, 4.3.1.19 | sync_1411 | -
MNXR5139_i: L-serine hydro-lyase [adding 1-C-(indol-3-yl)glycerol 3-phosphate; L-tryptophan and glyceraldehyde-3-phosphate-forming] | H2O + D-glyceraldehyde 3-phosphate + L-tryptophan zwitterion <=> L-serine + (1S,2R)-1-C-(indol-3-yl)glycerol 3-phosphate(2-) | intracellular | 4.2.1.20 | sync_1910 or sync_2633 or MetaCyc_GIVP_1910_MONOMER or MetaCyc_GIVP_2633_MONOMER | -
MNXR4486_i: O-phospho-L-serine phosphohydrolase | H2O + O-phospho-L-serine <=> L-serine + phosphate | intracellular | 3.1.3.2, 3.1.3.26, 3.1.3.3, 3.1.3.8 | - | -
MNXR33777_i: Glycine:2-oxoglutarate aminotransferase | 2-oxoglutarate + glycine <=> glyoxylate + L-glutamate | intracellular | 2.6.1.4, 2.6.1.44 | sync_1566 | -
MNXR32268_i: 3-Phosphoserine:2-oxoglutarate aminotransferase | 2-oxoglutarate + O-phospho-L-serine <=> 3-phospho-hydroxypyruvate + L-glutamate | intracellular | 2.6.1.52 | - | -
MNXR14580_i: Glycine:ferricytochrome-c oxidoreductase (deaminating) | H2O + 2 ferricytochrome c + glycine <=> 2 H(+) + NH4(+) + 2 ferrocytochrome c + glyoxylate | intracellular | 1.4.2.1 | sync_1566 | -
MNXR2774_i: glycine:oxygen oxidoreductase (deaminating) | H2O + glycine + dioxygen <=> NH4(+) + hydrogen peroxide + glyoxylate | intracellular | 1.4.3.19, 1.4.3.3 | sync_1566 or MetaCyc_GIVP_2741_MONOMER | -
MNXR5058_i: L-threonine ammonia-lyase (2-oxobutanoate-forming) | NH4(+) + 2-oxobutanoate <=> L-threonine zwitterion | intracellular | 4.3.1.19 | sync_1411 or MetaCyc_GIVP_1411_MONOMER | -
MNXR5064_i: O-phospho-L-homoserine phosphate-lyase (adding water;L-threonine-forming) | O-phosphonato-L-homoserine(2-) + H2O <=> L-threonine zwitterion + phosphate | intracellular | 4.2.3.1, 4.2.99.2 | sync_2943 or MetaCyc_GIVP_2944_MONOMER | -
MNXR5057_i: L-threonine:NAD+ oxidoreductase | 2 H(+) + NADH(2-) + L-2-amino-3-oxobutanoate <=> L-threonine zwitterion + NAD(+) | intracellular | 1.1.1.103 | MetaCyc_GIVP_1463_MONOMER | -
MNXR314_i: aminoacetone:oxygen oxidoreductase(deaminating) | NH4(+) + hydrogen peroxide + methylglyoxal <=> ammonioacetone + H2O + dioxygen | intracellular | 1.4.3.21, 1.4.3.4 | - | -
MNXR949_i: Trimethylaminoacetate:L-homosysteine S-methyltransferase | homocysteine zwitterion + betaine <=> N,N-dimethylglycine zwitterion + L-methionine zwitterion | intracellular | 2.1.1.5 | sync_1353 | -
MNXR7024_i: Creatine amidinohydrolase | H2O + creatine zwitterion <=> urea + sarcosine | intracellular | 3.5.3.3 | - | -

Genes: sync_0998, sync_2012, sync_2276, MetaCyc_GIVP_2276_MONOMER, sync_1318, sync_1566, sync_0300, sync_2256, MetaCyc_GIVP_2256_MONOMER, sync_0075, MetaCyc_GIVP_75_MONOMER, sync_0269, MetaCyc_GIVP_269_MONOMER, sync_2853, MetaCyc_GIVP_300_MONOMER, sync_1411, MetaCyc_GIVP_1411_MONOMER, sync_2943, MetaCyc_GIVP_2944_MONOMER, sync_0067, MetaCyc_GIVP_67_MONOMER, sync_1869, MetaCyc_GIVP_1869_MONOMER, sync_2788, sync_0941, MetaCyc_GIVP_941_MONOMER, sync_0750, sync_1910, sync_2633, MetaCyc_GIVP_1910_MONOMER, MetaCyc_GIVP_2633_MONOMER, sync_1353, MetaCyc_GIVP_2741_MONOMER, MetaCyc_GIVP_1463_MONOMER